pair2_40-160GAP (csiro/PLUM): '
Organism: Pseudomonas aeruginosa PAO1
1 reaction.
The model file names no subsystems; reactions are grouped by the subsystem or pathway that their identifiers have in BiGG, VMH, KEGG or MetaCyc, so a group may be only a fragment of its pathway.

Boundary reactions, cytosol, closed by default: Nicotinamide adenine dinucleotide - reduced.